Transport, extracellular in an organism or community that the file does not name
Subsystem of 251226_iABA974_updated_ETC (AzizBenA/iABA974_SoF1_GEM), a genome-scale metabolic model of an organism or community that the file does not name. It holds 22 reactions and 10 genes.
The model file names no subsystems; reactions are grouped by the subsystem or pathway that their identifiers have in BiGG, VMH, KEGG or MetaCyc, so a group may be only a fragment of its pathway.

1. L arabinitol transport via passive diffusion
   L Arabinitol [extracellular space] <=> L Arabinitol [cytosol]
   MetaNetX MNXR95190

2. Acetaldehyde reversible transport
   Acetaldehyde [extracellular space] <=> Acetaldehyde [cytosol]
   Genes: none (spontaneous)
   MetaNetX MNXR95212

3. N-acetyl-D-mannosamine transport via PTS
   N-Acetyl-D-mannosamine [extracellular space] + Phosphoenolpyruvate [cytosol] => N-Acetyl-D-mannosamine 6-phosphate [cytosol] + Pyruvate [cytosol]
   Genes: AAFOLC_03625
   MetaNetX MNXR95275

4. N-acetylneuraminate proton symport
   N-Acetylneuraminate [extracellular space] + H+ [extracellular space] => N-Acetylneuraminate [cytosol] + H+ [cytosol]
   Genes: AAFOLC_18785
   Rhea 28987, 28988; MetaNetX MNXR95291

5. L alanine reversible transport via proton symport
   L-Alanine [extracellular space] + H+ [extracellular space] => L-Alanine [cytosol] + H+ [cytosol]
   Genes: AAFOLC_21610
   Rhea 29443, 29444; MetaNetX MNXR95704

6. Alanine-Sodium symporter
   L-Alanine [extracellular space] + Sodium [extracellular space] => L-Alanine [cytosol] + Sodium [cytosol]
   Genes: AAFOLC_21610
   Rhea 29283, 29284; MetaNetX MNXR95692

7. Benzoate transport (diffusion)
   Benzoate [extracellular space] <=> Benzoate [cytosol]
   Genes: none (spontaneous)
   Rhea 32811, 32812; MetaNetX MNXR96370

8. Deoxyribose transport via ABC system
   ATP [cytosol] + Deoxyribose [extracellular space] + H2O [cytosol] => ADP [cytosol] + Deoxyribose [cytosol] + H+ [cytosol] + Phosphate [cytosol]
   Genes: AAFOLC_01870 and AAFOLC_01880 and AAFOLC_01885
   MetaNetX MNXR97782

9. Formate transport via diffusion
   Formate [cytosol] => Formate [extracellular space]
   Genes: AAFOLC_05845
   Rhea 29679, 29680; MetaNetX MNXR99620

10. H2O transport via diffusion
   H2O [extracellular space] <=> H2O [cytosol]
   Genes: none (spontaneous)
   Rhea 29667, 29668; MetaNetX MNXR98641

11. Maltotetraose transport via ABC system, EC 3.6.3
   ATP [cytosol] + H2O [cytosol] + Maltotetraose [extracellular space] => ADP [cytosol] + H+ [cytosol] + Maltotetraose [cytosol] + Phosphate [cytosol]
   Genes: AAFOLC_20365
   MetaNetX MNXR101360

12. Maltose transport in via proton symport
   H+ [extracellular space] + Maltose [extracellular space] => H+ [cytosol] + Maltose [cytosol]
   Genes: AAFOLC_18785
   MetaNetX MNXR101365

13. D mannose transport in via proton symport
   H+ [extracellular space] + D-Mannose [extracellular space] => H+ [cytosol] + D-Mannose [cytosol]
   Genes: AAFOLC_18785
   MetaNetX MNXR101403

14. Ammonia reversible transport
   Ammonium [extracellular space] <=> Ammonium [cytosol]
   Genes: AAFOLC_08485
   Rhea 28747, 28748; MetaNetX MNXR101950

15. NO transport (diffusion)
   Nitric oxide [extracellular space] <=> Nitric oxide [cytosol]
   MetaNetX MNXR101998

16. L proline reversible transport via proton symport
   H+ [extracellular space] + L-Proline [extracellular space] => H+ [cytosol] + L-Proline [cytosol]
   Genes: AAFOLC_21075
   Rhea 28963, 28964; MetaNetX MNXR103211

17. Pyridoxine transport via diffusion
   Pyridoxine [extracellular space] <=> Pyridoxine [cytosol]
   Rhea 28470, 28471; MetaNetX MNXR103364

18. Sucrose transport in via proton symport
   H+ [extracellular space] + Sucrose [extracellular space] => H+ [cytosol] + Sucrose [cytosol]
   Genes: AAFOLC_18785
   MetaNetX MNXR104640

19. D xylose reversible transport
   D-Xylose [extracellular space] <=> D-Xylose [cytosol]
   MetaNetX MNXR105270

20. Phosphate reversible transport via symport
   H+ [extracellular space] + Phosphate [extracellular space] => H+ [cytosol] + Phosphate [cytosol]
   Rhea 29939, 29940; MetaNetX MNXR102872

21. Succinate transport via proton symport
   H+ [extracellular space] + Succinate [extracellular space] => H+ [cytosol] + Succinate [cytosol]
   MetaNetX MNXR104622

22. Ethanol reversible transport
   Ethanol [extracellular space] <=> Ethanol [cytosol]
   Rhea 35267, 35268; MetaNetX MNXR97980

Genes: AAFOLC_03625, AAFOLC_18785, AAFOLC_21610, AAFOLC_01870, AAFOLC_01880, AAFOLC_01885, AAFOLC_05845, AAFOLC_20365, AAFOLC_08485, AAFOLC_21075